AGORA2 Streptococcus pneumoniae PCS8106: Pyruvate metabolism
Organism: Streptococcus pneumoniae PCS8106
15 reactions and 18 genes.

reaction | equation | compartment | EC | gene rule | PMID
ACALD: acetaldehyde dehydrogenase (acetylating) | Acetaldehyde + CoA + NAD+ <-> Acetyl-CoA + H+ + NADH | cytosol | 1.2.1.10 | PCS8106_RS07920 | -
ACCOACL: Acetyl-CoA:carbon-dioxide ligase (ADP-forming) | Acetyl-CoA + Carboxybiotin-carboxyl-carrier protein -> Holocarboxylase (biotin covalent bound to Lys residue of apoC) + Malonyl-CoA | cytosol | 6.4.1.2 | PCS8106_RS13100 and PCS8106_RS13095 | -
PTAr: phosphotransacetylase | Acetyl-CoA + phosphate <-> Acetyl phosphate + CoA | cytosol | 2.3.1.8 | PCS8106_RS08960 | -
ACKr: acetate kinase | Acetate + ATP <-> Acetyl phosphate + ADP | cytosol | 2.7.2.1 | PCS8106_RS08005 | -
ALCD19: alcohol dehydrogenase (glycerol) | D-Glyceraldehyde + H+ + NADH <-> Glycerol + NAD+ | cytosol | 1.1.1.1 | PCS8106_RS07750 or PCS8106_RS10205 or PCS8106_RS07920 | -
LCADi: Lactaldehyde Dehydrogenase | H2O + (S)-lactaldehyde + NAD+ -> 2 H+ + L-lactate + NADH | cytosol | 1.2.1.22 | PCS8106_RS03765 | -
L_LACD: L-Lactate dehydrogenase, irreversible | 2 Ferricytochrome c + L-lactate -> 2 Ferrocytochrome C + 2 H+ + Pyruvate | cytosol | - | PCS8106_RS05545 | -
PFL: pyruvate formate lyase | CoA + Pyruvate -> Acetyl-CoA + Formate | cytosol | 2.3.1.54 | (PCS8106_RS12955 or PCS8106_RS07200) or (PCS8106_RS06400 or PCS8106_RS07170) | -
PYROX: pyruvate oxidase | H+ + O2 + phosphate + Pyruvate -> Acetyl phosphate + CO2 + Hydrogen peroxide | cytosol | 1.2.3.3 | PCS8106_RS03880 | -
L_LACD2: L-Lactate dehydrogenase (ubiquinone) | L-lactate + Ubiquinone-8 -> Pyruvate + Ubiquinol-8 | cytosol | 1.1.2.3 | PCS8106_RS05545 | -
L_LACD3: L-Lactate dehydrogenase (menaquinone) | L-lactate + Menaquinone 8 -> Menaquinol 8 + Pyruvate | cytosol | 1.1.2.3 | PCS8106_RS05545 | -
PPCr: phosphoenolpyruvate carboxylase, reversible | H+ + Oxaloacetate + phosphate <-> CO2 + H2O + Phosphoenolpyruvate | cytosol | 4.1.1.31 | PCS8106_RS14385 | -
DHAPT: Dihydroxyacetone phosphotransferase | glycerone + Phosphoenolpyruvate -> Dihydroxyacetone phosphate + Pyruvate | cytosol | 2.7.1.121 | PCS8106_RS14560 or PCS8106_RS14560 | -
GLYOX: Hydroxyacylglutathione Hydrolase | H2O + (R)-S-lactoylglutathionate(1-) -> Reduced glutathione + H+ + D-lactate | cytosol | 3.1.2.6 | PCS8106_RS13460 | -
LGTHL: Lactoylglutathione Lyase | Reduced glutathione + methylglyoxal -> (R)-S-lactoylglutathionate(1-) | cytosol | 4.4.1.5 | PCS8106_RS09190 | -

Genes: PCS8106_RS07920, PCS8106_RS13100, PCS8106_RS13095, PCS8106_RS08005, PCS8106_RS07750, PCS8106_RS10205, PCS8106_RS14560, PCS8106_RS13460, PCS8106_RS03765, PCS8106_RS09190, PCS8106_RS05545, PCS8106_RS12955, PCS8106_RS07200, PCS8106_RS06400, PCS8106_RS07170, PCS8106_RS14385, PCS8106_RS08960, PCS8106_RS03880